A KEGG organism pathway
Organism: Pseudobutyrivibrio xylanivorans (Prokaryotes > Bacteria > Clostridia > Pseudobutyrivibrio)
Derived from the reference map by orthology, which does not show that the pathway is active here.

[Reaction sequence 1]
1) D-Fructose 6-phosphate + D-Glyceraldehyde 3-phosphate <=> D-Erythrose 4-phosphate + D-Xylulose 5-phosphate (R01067, EC 2.2.1.1). Catalysed by transketolase: FXF36_09390, FXF36_09395.
2) D-Erythrose 4-phosphate + D-Fructose 6-phosphate <=> Sedoheptulose 7-phosphate + D-Glyceraldehyde 3-phosphate. Sedoheptulose 7-phosphate + D-Glyceraldehyde 3-phosphate <=> D-Erythrose 4-phosphate + D-Fructose 6-phosphate (R08575, EC 2.2.1.2). Catalysed by transaldolase: fsa (FXF36_01825).
3) Sedoheptulose 7-phosphate + D-Glyceraldehyde 3-phosphate <=> D-Ribose 5-phosphate + D-Xylulose 5-phosphate (R01641, EC 2.2.1.1). Catalysed by transketolase: FXF36_09390, FXF36_09395.
4) D-Xylulose 5-phosphate <=> D-Ribulose 5-phosphate. D-Ribulose 5-phosphate <=> D-Xylulose 5-phosphate (R01529, EC 5.1.3.1). Catalysed by ribulose-phosphate 3-epimerase: FXF36_01640, FXF36_09150.
5) D-Ribulose 5-phosphate <=> D-Ribose 5-phosphate. D-Ribose 5-phosphate <=> D-Ribulose 5-phosphate (R01056, EC 5.3.1.6). Catalysed by ribose 5-phosphate isomerase B: rpiB (FXF36_05845), FXF36_06305.

[Reaction sequence 2]
1) Acetyl-CoA <=> Acetyl phosphate. Acetyl-CoA + Orthophosphate <=> CoA + Acetyl phosphate (R00230, EC 2.3.1.8). Catalysed by phosphate acetyltransferase: pta (FXF36_06735); putative phosphotransacetylase: FXF36_06975.
2) Acetyl phosphate <=> Acetate. ATP + Acetate <=> ADP + Acetyl phosphate (R00315, EC 2.7.2.1). Catalysed by acetate kinase: FXF36_11940.

[Reaction sequence 3 (genes listed for only part of it)]
1) CO2 + D-Ribulose 1,5-bisphosphate <=> 3-Phospho-D-glycerate. Reaction R00024. No gene is listed for this step.
2) 3-Phospho-D-glycerate <=> 3-Phospho-D-glyceroyl phosphate. ATP + 3-Phospho-D-glycerate <=> ADP + 3-Phospho-D-glyceroyl phosphate (R01512, EC 2.7.2.3). Catalysed by phosphoglycerate kinase: FXF36_13865.
3) 3-Phospho-D-glyceroyl phosphate <=> D-Glyceraldehyde 3-phosphate. D-Glyceraldehyde 3-phosphate + Orthophosphate + NAD+ <=> 3-Phospho-D-glyceroyl phosphate + NADH + H+ (R01061, EC 1.2.1.12). Catalysed by glyceraldehyde 3-phosphate dehydrogenase (phosphorylating): gap (FXF36_13870).
4) D-Glyceraldehyde 3-phosphate <=> Glycerone phosphate (R01015, EC 5.3.1.1). Catalysed by triosephosphate isomerase (TIM): FXF36_13860.
5) D-Glyceraldehyde 3-phosphate + Glycerone phosphate <=> D-Fructose 1,6-bisphosphate. D-Fructose 1,6-bisphosphate <=> Glycerone phosphate + D-Glyceraldehyde 3-phosphate (R01068, EC 4.1.2.13). Catalysed by fructose-bisphosphate aldolase, class II: fba (FXF36_07625).
6) D-Fructose 1,6-bisphosphate <=> D-Fructose 6-phosphate. D-Fructose 1,6-bisphosphate + H2O <=> D-Fructose 6-phosphate + Orthophosphate (R00762, EC 3.1.3.11). Catalysed by fructose-1,6-bisphosphatase III: FXF36_06950.
7) D-Fructose 6-phosphate + D-Glyceraldehyde 3-phosphate <=> D-Erythrose 4-phosphate + D-Xylulose 5-phosphate. Reaction R01067 (FXF36_09390, FXF36_09395), as in step 1 of reaction sequence 1.
8) D-Erythrose 4-phosphate + Glycerone phosphate <=> Sedoheptulose 1,7-bisphosphate. Sedoheptulose 1,7-bisphosphate <=> Glycerone phosphate + D-Erythrose 4-phosphate (R01829, EC 4.1.2.13). Catalysed by fructose-bisphosphate aldolase, class II: fba.
9) From the product of step 7: D-Erythrose 4-phosphate + D-Fructose 6-phosphate <=> Sedoheptulose 7-phosphate + D-Glyceraldehyde 3-phosphate. Reaction R08575 (fsa), as in step 2 of reaction sequence 1.
10) From the product of step 8: Sedoheptulose 1,7-bisphosphate <=> Sedoheptulose 7-phosphate. Reaction R01845. No gene is listed for this step.
11) Sedoheptulose 7-phosphate + D-Glyceraldehyde 3-phosphate <=> D-Ribose 5-phosphate + D-Xylulose 5-phosphate. Reaction R01641 (FXF36_09390, FXF36_09395), as in step 3 of reaction sequence 1.
12) D-Ribose 5-phosphate <=> D-Ribulose 5-phosphate. Reaction R01056 (rpiB, FXF36_06305), as in step 5 of reaction sequence 1.
13) From the product of step 11: D-Xylulose 5-phosphate <=> D-Ribulose 5-phosphate. Reaction R01529 (FXF36_01640, FXF36_09150), as in step 4 of reaction sequence 1.
14) D-Ribulose 5-phosphate <=> D-Ribulose 1,5-bisphosphate. Reaction R01523. No gene is listed for this step.

[Reaction sequence 4 (genes listed for only part of it)]
1) beta-D-Glucose 6-phosphate <=> D-Glucono-1,5-lactone 6-phosphate. Reaction R02736 or R10907. No gene is listed for this step.
2) D-Glucono-1,5-lactone 6-phosphate <=> 6-Phospho-D-gluconate. D-Glucono-1,5-lactone 6-phosphate + H2O <=> 6-Phospho-D-gluconate (R02035, EC 3.1.1.31). Catalysed by 6-phosphogluconolactonase: FXF36_12990.
3) 6-Phospho-D-gluconate <=> D-Ribulose 5-phosphate. Reaction R01528 or R10221. No gene is listed for this step.
4) D-Ribulose 5-phosphate <=> D-Xylulose 5-phosphate. Reaction R01529 (FXF36_01640, FXF36_09150), as in step 4 of reaction sequence 1.
5) From the product of step 3: D-Ribulose 5-phosphate <=> D-Ribose 5-phosphate. Reaction R01056 (rpiB, FXF36_06305), as in step 5 of reaction sequence 1.
6) D-Ribose 5-phosphate + D-Xylulose 5-phosphate <=> Sedoheptulose 7-phosphate + D-Glyceraldehyde 3-phosphate. Reaction R01641 (FXF36_09390, FXF36_09395), as in step 3 of reaction sequence 1.
7) Sedoheptulose 7-phosphate + D-Glyceraldehyde 3-phosphate <=> D-Erythrose 4-phosphate + D-Fructose 6-phosphate. Reaction R08575 (fsa), as in step 2 of reaction sequence 1.
8) D-Erythrose 4-phosphate + D-Xylulose 5-phosphate <=> D-Fructose 6-phosphate + D-Glyceraldehyde 3-phosphate. Reaction R01067 (FXF36_09390, FXF36_09395), as in step 1 of reaction sequence 1.
9) D-Fructose 6-phosphate <=> alpha-D-Glucose 6-phosphate. alpha-D-Glucose 6-phosphate <=> D-Fructose 6-phosphate (R13199, EC 5.3.1.9). Catalysed by glucose-6-phosphate isomerase: FXF36_08965.
10) alpha-D-Glucose 6-phosphate <=> beta-D-Glucose 6-phosphate (R02739, EC 5.3.1.9). Catalysed by glucose-6-phosphate isomerase: FXF36_08965.

[Reaction sequence 5 (genes listed for only part of it)]
1) D-Gluconic acid <=> 2-Dehydro-3-deoxy-D-gluconate. Reaction R01538. No gene is listed for this step.
2) 2-Dehydro-3-deoxy-D-gluconate <=> 2-Dehydro-3-deoxy-6-phospho-D-gluconate. ATP + 2-Dehydro-3-deoxy-D-gluconate <=> ADP + 2-Dehydro-3-deoxy-6-phospho-D-gluconate (R01541, EC 2.7.1.45). Catalysed by 2-dehydro-3-deoxygluconokinase: FXF36_02600.
3) 2-Dehydro-3-deoxy-6-phospho-D-gluconate <=> D-Glyceraldehyde 3-phosphate + Pyruvate (R05605, EC 4.1.2.14). Catalysed by 2-dehydro-3-deoxyphosphogluconate aldolase / (4S)-4-hydroxy-2-oxoglutarate aldolase: FXF36_02620.
4) D-Glyceraldehyde 3-phosphate <=> 3-Phospho-D-glyceroyl phosphate. Reaction R01061 (gap), as in step 3 of reaction sequence 3.
5) 3-Phospho-D-glyceroyl phosphate <=> 3-Phospho-D-glycerate. Reaction R01512 (FXF36_13865), as in step 2 of reaction sequence 3.

[Further reactions]
- Acetyl-CoA <=> Malonyl-CoA. ATP + Acetyl-CoA + HCO3- <=> ADP + Orthophosphate + Malonyl-CoA (R00742, EC 6.4.1.2). Catalysed by acetyl-CoA carboxylase, biotin carboxylase subunit: accC (FXF36_02490); acetyl-CoA carboxylase carboxyl transferase subunit alpha: FXF36_02480; acetyl-CoA carboxylase carboxyl transferase subunit beta: FXF36_02485; acetyl-CoA carboxylase biotin carboxyl carrier protein: accB (FXF36_02495).
- Fumarate <=> (S)-Malate. (S)-Malate <=> Fumarate + H2O (R01082, EC 4.2.1.2). Catalysed by fumarate hydratase subunit alpha: FXF36_04545; fumarate hydratase subunit beta: FXF36_04550.
- Acetoacetyl-CoA <=> Acetyl-CoA. 2 Acetyl-CoA <=> CoA + Acetoacetyl-CoA (R00238, EC 2.3.1.9). Catalysed by acetyl-CoA C-acetyltransferase: FXF36_02140.
- 4-Hydroxy-2-oxopentanoate <=> Pyruvate + Acetaldehyde. Acetaldehyde + Pyruvate <=> 4-Hydroxy-2-oxopentanoate (R00750, EC 4.1.3.39). Catalysed by 4-hydroxy 2-oxovalerate aldolase: FXF36_03200, FXF36_03305, FXF36_13160.
- Acetyl-CoA <=> Pyruvate. 2 Reduced ferredoxin + Acetyl-CoA + CO2 + 2 H+ <=> 2 Oxidized ferredoxin + Pyruvate + CoA (R01196, EC 1.2.7.1). Catalysed by pyruvate-ferredoxin/flavodoxin oxidoreductase: nifJ (FXF36_05870), nifJ (FXF36_07045).
- Acetyl-CoA <=> Pyruvate. Pyruvate + CoA + Oxidized flavodoxin <=> Acetyl-CoA + CO2 + Reduced flavodoxin (R10866, EC 1.2.8.1). Catalysed by pyruvate-ferredoxin/flavodoxin oxidoreductase: nifJ.
- Pyruvate <=> Phosphoenolpyruvate. ATP + Pyruvate + Orthophosphate <=> AMP + Phosphoenolpyruvate + Diphosphate (R00206, EC 2.7.9.1). Catalysed by pyruvate, orthophosphate dikinase: FXF36_10340.
- 2-Oxoglutarate <=> Isocitrate. Isocitrate + NADP+ <=> 2-Oxoglutarate + CO2 + NADPH + H+ (R00267, EC 1.1.1.42). Catalysed by isocitrate dehydrogenase: FXF36_12740.
- Isocitrate <=> cis-Aconitate. Isocitrate <=> cis-Aconitate + H2O (R01900, EC 4.2.1.3). Catalysed by aconitate hydratase: FXF36_04680.
- cis-Aconitate <=> Citrate. Citrate <=> cis-Aconitate + H2O (R01325, EC 4.2.1.3). Catalysed by aconitate hydratase: FXF36_04680.
- Oxaloacetate + Acetyl-CoA <=> Citrate. Citrate + CoA <=> Acetyl-CoA + H2O + Oxaloacetate (R00351, EC 2.3.3.1). Catalysed by citrate synthase: FXF36_14150.
- Isocitrate <=> Oxalosuccinate. Isocitrate + NADP+ <=> Oxalosuccinate + NADPH + H+ (R01899, EC 1.1.1.42). Catalysed by isocitrate dehydrogenase: FXF36_12740.
- Oxalosuccinate <=> 2-Oxoglutarate. Oxalosuccinate <=> 2-Oxoglutarate + CO2 (R00268, EC 1.1.1.42). Catalysed by isocitrate dehydrogenase: FXF36_12740.
- 2-Oxoglutarate <=> L-Glutamate. L-Glutamate + NADP+ + H2O <=> 2-Oxoglutarate + Ammonia + NADPH + H+ (R00248, EC 1.4.1.13, 1.4.1.4). Catalysed by glutamate dehydrogenase (NADP+): FXF36_13780; glutamate synthase (NADPH) large chain: gltB (FXF36_10960); glutamate synthase (NADPH) small chain: FXF36_10965, gltA (FXF36_13525).
- Glycine <=> L-Serine. 5,10-Methylenetetrahydrofolate + Glycine + H2O <=> Tetrahydrofolate + L-Serine (R00945, EC 2.1.2.1). Catalysed by glycine hydroxymethyltransferase: FXF36_05570.
- D-Glycerate <=> 2-Phospho-D-glycerate. D-Glycerate + ATP <=> 2-Phospho-D-glycerate + ADP (R08572, EC 2.7.1.165). Catalysed by glycerate 2-kinase: FXF36_15730.
- (3S)-3-Hydroxyadipyl-CoA <=> 3-Oxoadipyl-CoA. (3S)-3-Hydroxyadipyl-CoA + NAD+ <=> 3-Oxoadipyl-CoA + NADH + H+ (R06941, EC 1.1.1.157). Catalysed by 3-hydroxybutyryl-CoA dehydrogenase: FXF36_02135.
- Formate + Tetrahydrofolate <=> 10-Formyltetrahydrofolate. Tetrahydrofolate + Formate + ATP <=> ADP + Orthophosphate + 10-Formyltetrahydrofolate (R00943, EC 6.3.4.3). Catalysed by formate--tetrahydrofolate ligase: FXF36_12230.
- 10-Formyltetrahydrofolate <=> 5,10-Methenyltetrahydrofolate. 5,10-Methenyltetrahydrofolate + H2O <=> 10-Formyltetrahydrofolate + H+ (R01655, EC 3.5.4.9). Catalysed by methylenetetrahydrofolate dehydrogenase (NADP+) / methenyltetrahydrofolate cyclohydrolase: FXF36_11345.
- 5,10-Methenyltetrahydrofolate <=> 5,10-Methylenetetrahydrofolate. 5,10-Methylenetetrahydrofolate + NADP+ <=> 5,10-Methenyltetrahydrofolate + NADPH (R01220, EC 1.5.1.5). Catalysed by methylenetetrahydrofolate dehydrogenase (NADP+) / methenyltetrahydrofolate cyclohydrolase: FXF36_11345.
- 5,10-Methylenetetrahydrofolate <=> 5-Methyltetrahydrofolate. 5-Methyltetrahydrofolate + NAD+ <=> 5,10-Methylenetetrahydrofolate + NADH + H+ (R07168, EC 1.5.1.54). Catalysed by methylenetetrahydrofolate reductase (NADH): metF (FXF36_07925).
- L-Aspartate <=> 4-Phospho-L-aspartate. ATP + L-Aspartate <=> ADP + 4-Phospho-L-aspartate (R00480, EC 2.7.2.4). Catalysed by aspartate kinase: FXF36_01910.
- 4-Phospho-L-aspartate <=> L-Aspartate 4-semialdehyde. L-Aspartate 4-semialdehyde + Orthophosphate + NADP+ <=> 4-Phospho-L-aspartate + NADPH + H+ (R02291, EC 1.2.1.11). Catalysed by aspartate-semialdehyde dehydrogenase: asd (FXF36_13210).
- L-Ribulose 5-phosphate <=> D-Xylulose 5-phosphate (R05850, EC 5.1.3.4). Catalysed by L-ribulose-5-phosphate 4-epimerase: FXF36_01815.
- D-Galacturonate <=> D-Tagaturonate (R01983, EC 5.3.1.12). Catalysed by glucuronate isomerase: uxaC (FXF36_02605).
- D-Fructose 6-phosphate <=> D-Fructose 1,6-bisphosphate. ATP + D-Fructose 6-phosphate <=> ADP + D-Fructose 1,6-bisphosphate (R00756, EC 2.7.1.11). Catalysed by 6-phosphofructokinase 1: pfkA (FXF36_02860); ATP-dependent phosphofructokinase / diphosphate-dependent phosphofructokinase: FXF36_00750, FXF36_03960, FXF36_06720.
- Oxaloacetate <=> Phosphoenolpyruvate. ATP + Oxaloacetate <=> ADP + Phosphoenolpyruvate + CO2 (R00341, EC 4.1.1.49). Catalysed by phosphoenolpyruvate carboxykinase (ATP): pckA (FXF36_14145).
- Ethylene glycol <=> Glycolaldehyde. Ethylene glycol + NAD+ <=> Glycolaldehyde + NADH + H+ (R01781, EC 1.1.1.77). Catalysed by lactaldehyde reductase: fucO (FXF36_14020).
- Pyruvate <=> Phosphoenolpyruvate. ATP + Pyruvate <=> ADP + Phosphoenolpyruvate (R00200, EC 2.7.1.40). Catalysed by pyruvate kinase: pyk (FXF36_05640).
- Pyruvate <=> Acetyl-CoA. Acetyl-CoA + Formate <=> CoA + Pyruvate (R00212, EC 2.3.1.54). Catalysed by formate C-acetyltransferase: pflB (FXF36_01695).
- (S)-3-Hydroxybutanoyl-CoA <=> Acetoacetyl-CoA. (S)-3-Hydroxybutanoyl-CoA + NADP+ <=> Acetoacetyl-CoA + NADPH + H+ (R01976, EC 1.1.1.157). Catalysed by 3-hydroxybutyryl-CoA dehydrogenase: FXF36_02135.
- L-Glutamate <=> L-Glutamine. 2 L-Glutamate + NADP+ <=> L-Glutamine + 2-Oxoglutarate + NADPH + H+ (R00114, EC 1.4.1.13). Catalysed by glutamate synthase (NADPH) large chain: gltB; glutamate synthase (NADPH) small chain: FXF36_10965, gltA.
- 3-Phospho-D-glycerate <=> 3-Phosphonooxypyruvate. 3-Phospho-D-glycerate + NAD+ <=> 3-Phosphonooxypyruvate + NADH + H+ (R01513, EC 1.1.1.95). Catalysed by D-3-phosphoglycerate dehydrogenase / 2-oxoglutarate reductase: FXF36_01480.
- Glycerone phosphate <=> Methylglyoxal. Glycerone phosphate <=> Methylglyoxal + Orthophosphate (R01016, EC 4.2.3.3). Catalysed by methylglyoxal synthase: FXF36_12340.
- D-Fructose 6-phosphate <=> D-Fructose 1,6-bisphosphate. Diphosphate + D-Fructose 6-phosphate <=> Orthophosphate + D-Fructose 1,6-bisphosphate (R00764, EC 2.7.1.90). Catalysed by ATP-dependent phosphofructokinase / diphosphate-dependent phosphofructokinase: FXF36_00750, FXF36_03960, FXF36_06720.
- D-Ribose 5-phosphate <=> 5-Phospho-alpha-D-ribose 1-diphosphate. ATP + D-Ribose 5-phosphate <=> AMP + 5-Phospho-alpha-D-ribose 1-diphosphate (R01049, EC 2.7.6.1). Catalysed by ribose-phosphate pyrophosphokinase: FXF36_09295.
- Glutaconyl-1-CoA <=> Crotonoyl-CoA. Glutaconyl-1-CoA <=> Crotonoyl-CoA + CO2 (R03028, EC 1.3.8.6, 7.2.4.5). Catalysed by carboxybiotin decarboxylase: FXF36_12710; glutaconyl-CoA/methylmalonyl-CoA decarboxylase subunit gamma: FXF36_12715; glutaconyl-CoA/methylmalonyl-CoA decarboxylase subunit delta: FXF36_12720.
- L-Serine <=> O-Acetyl-L-serine. L-Serine + Acetyl-CoA <=> O-Acetyl-L-serine + CoA (R00586, EC 2.3.1.30). Catalysed by serine O-acetyltransferase: FXF36_06885.
- Hydrogen sulfide + O-Acetyl-L-serine <=> Acetate + L-Cysteine. O-Acetyl-L-serine + Hydrogen sulfide <=> L-Cysteine + Acetate (R00897, EC 2.5.1.47). Catalysed by cysteine synthase: cysK (FXF36_11230).
- L-Serine <=> 5,10-Methylenetetrahydromethanopterin. L-Serine + 5,6,7,8-Tetrahydromethanopterin <=> 5,10-Methylenetetrahydromethanopterin + Glycine + H2O (R09099, EC 2.1.2.1). Catalysed by glycine hydroxymethyltransferase: FXF36_05570.
- 2-Phospho-D-glycerate <=> 3-Phospho-D-glycerate (R01518, EC 5.4.2.12). Catalysed by 2,3-bisphosphoglycerate-independent phosphoglycerate mutase: FXF36_13845.
- alpha-D-Glucose 6-phosphate <=> beta-D-Fructose 6-phosphate (R02740, EC 5.3.1.9). Catalysed by glucose-6-phosphate isomerase: FXF36_08965.
- L-Aspartate 4-semialdehyde <=> (2S,4S)-4-Hydroxy-2,3,4,5-tetrahydrodipicolinate. L-Aspartate 4-semialdehyde + Pyruvate <=> (2S,4S)-4-Hydroxy-2,3,4,5-tetrahydrodipicolinate + H2O (R10147, EC 4.3.3.7). Catalysed by 4-hydroxy-tetrahydrodipicolinate synthase: FXF36_03785, FXF36_07965.
- Ammonia <=> L-Glutamine. ATP + L-Glutamate + Ammonia <=> ADP + Orthophosphate + L-Glutamine (R00253, EC 6.3.1.2). Catalysed by glutamine synthetase: FXF36_07620, FXF36_10970, FXF36_10985.
- 3'-Phosphoadenylyl sulfate <=> Adenylyl sulfate. 3'-Phosphoadenylyl sulfate + H2O <=> Adenylyl sulfate + Orthophosphate (R00508, EC 3.1.3.7). Catalysed by bifunctional oligoribonuclease and PAP phosphatase NrnA: FXF36_02440, FXF36_12795.
- Carbamoyl phosphate <=> Ammonia + CO2. ATP + Ammonia + HCO3- <=> ADP + Carbamoyl phosphate + H2O (R00150, EC 2.7.2.2). Catalysed by carbamate kinase: FXF36_14795.
- UDP-glucose <=> UDP-glucuronate. UDP-glucose + H2O + 2 NAD+ <=> UDP-glucuronate + 2 NADH + 2 H+ (R00286, EC 1.1.1.22). Catalysed by UDPglucose 6-dehydrogenase: FXF36_15055.
- O-Phospho-L-serine <=> L-Serine. O-Phospho-L-serine + H2O <=> L-Serine + Orthophosphate (R00582, EC 3.1.3.3). Catalysed by phosphoserine / homoserine phosphotransferase: thrH (FXF36_07540).
- D-Fructose 1-phosphate <=> Glycerone phosphate. D-Fructose 1-phosphate <=> Glycerone phosphate + D-Glyceraldehyde (R02568, EC 4.1.2.13). Catalysed by fructose-bisphosphate aldolase, class II: fba.
- D-Glucose 1-phosphate <=> alpha-D-Glucose. D-Glucose 1-phosphate + H2O <=> alpha-D-Glucose + Orthophosphate (R00947, EC 3.1.3.10). Catalysed by glucose-1-phosphatase: FXF36_06690.
- alpha-D-Glucose <=> beta-D-Glucose (R01602, EC 5.1.3.3). Catalysed by aldose 1-epimerase: FXF36_09385.
- beta-D-Glucose <=> beta-D-Glucose 6-phosphate. ATP + beta-D-Glucose <=> ADP + beta-D-Glucose 6-phosphate (R01600, EC 2.7.1.2). Catalysed by glucokinase: FXF36_09375.
- alpha-D-Glucose <=> alpha-D-Glucose 6-phosphate. ATP + alpha-D-Glucose <=> ADP + alpha-D-Glucose 6-phosphate (R01786, EC 2.7.1.2). Catalysed by glucokinase: FXF36_09375.
- D-Glucose 1-phosphate <=> alpha-D-Glucose 6-phosphate (R00959, EC 5.4.2.2). Catalysed by phosphoglucomutase: FXF36_08475, FXF36_09940.
- Butanoyl-CoA <=> Crotonoyl-CoA. Butanoyl-CoA + FAD <=> FADH2 + Crotonoyl-CoA (R01175, EC 1.3.8.1). Catalysed by butyryl-CoA dehydrogenase: FXF36_02130.
- Benzoyl phosphate <=> Benzoate. Benzoyl phosphate + H2O <=> Benzoate + Orthophosphate (R01421, EC 3.6.1.7). Catalysed by acylphosphatase: FXF36_07370.
- D-Glucuronate <=> D-Fructuronate (R01482, EC 5.3.1.12). Catalysed by glucuronate isomerase: uxaC.
- L-Homoserine <=> O-Phospho-L-homoserine. ATP + L-Homoserine <=> ADP + O-Phospho-L-homoserine (R01771, EC 2.7.1.39). Catalysed by phosphoserine / homoserine phosphotransferase: thrH.
- O-Phospho-L-homoserine <=> L-Threonine. O-Phospho-L-homoserine + H2O <=> L-Threonine + Orthophosphate (R01466, EC 4.2.3.1). Catalysed by threonine synthase: FXF36_14385.
- L-Threonine <=> Glycine. L-Threonine <=> Glycine + Acetaldehyde (R00751, EC 4.1.2.48). Catalysed by threonine aldolase: FXF36_07440.
- L-Homoserine <=> L-Aspartate 4-semialdehyde. L-Homoserine + NAD+ <=> L-Aspartate 4-semialdehyde + NADH + H+ (R01773, EC 1.1.1.3). Catalysed by homoserine dehydrogenase: FXF36_07545.
- L-Homoserine <=> L-Aspartate 4-semialdehyde. L-Homoserine + NADP+ <=> L-Aspartate 4-semialdehyde + NADPH + H+ (R01775, EC 1.1.1.3). Catalysed by homoserine dehydrogenase: FXF36_07545.
- L-Homoserine <=> O-Succinyl-L-homoserine. Succinyl-CoA + L-Homoserine <=> CoA + O-Succinyl-L-homoserine (R01777, EC 2.3.1.46). Catalysed by homoserine O-succinyltransferase/O-acetyltransferase: metA (FXF36_13365).
- L-Rhamnulose <=> L-Rhamnulose 1-phosphate. ATP + L-Rhamnulose <=> ADP + L-Rhamnulose 1-phosphate (R03014, EC 2.7.1.5). Catalysed by rhamnulokinase: rhaB (FXF36_10945).
- L-Rhamnulose 1-phosphate <=> (S)-Lactaldehyde + Glycerone phosphate. L-Rhamnulose 1-phosphate <=> Glycerone phosphate + (S)-Lactaldehyde (R02263, EC 4.1.2.19). Catalysed by rhamnulose-1-phosphate aldolase: rhaD (FXF36_10955).
- (S)-Lactate <=> Pyruvate. (S)-Lactate + NAD+ <=> Pyruvate + NADH + H+ (R00703, EC 1.1.1.27). Catalysed by L-lactate dehydrogenase: FXF36_11135.
- D-Mannonate <=> D-Fructuronate. D-Mannonate + NAD+ <=> D-Fructuronate + NADH + H+ (R02454, EC 1.1.1.57). Catalysed by fructuronate reductase: FXF36_02610.
- (4R,7R)-4-Isopropenyl-7-methyl-2-oxo-oxepanone <=> (3R)-6-Hydroxy-3-isopropenyl-heptanoate. (4R,7R)-4-Isopropenyl-7-methyl-2-oxo-oxepanone + H2O <=> (3R)-6-Hydroxy-3-isopropenyl-heptanoate (R06390, EC 3.1.1.83). Catalysed by epsilon-lactone hydrolase: FXF36_06785.
- epsilon-Caprolactone <=> 6-Hydroxyhexanoic acid. epsilon-Caprolactone + H2O <=> 6-Hydroxyhexanoic acid (R03751, EC 3.1.1.83). Catalysed by epsilon-lactone hydrolase: FXF36_06785.
- LL-2,6-Diaminoheptanedioate <=> meso-2,6-Diaminoheptanedioate (R02735, EC 5.1.1.7). Catalysed by diaminopimelate epimerase: FXF36_03795.
- meso-2,6-Diaminoheptanedioate <=> L-Lysine. meso-2,6-Diaminoheptanedioate <=> L-Lysine + CO2 (R00451, EC 4.1.1.20). Catalysed by diaminopimelate decarboxylase: FXF36_02810, FXF36_03265.
- D-Fructose <=> D-Fructose 1-phosphate. Protein N(pi)-phospho-L-histidine + D-Fructose <=> Protein histidine + D-Fructose 1-phosphate (R03232, EC 2.7.1.202). Catalysed by fructose PTS system EIIBC or EIIC component: FXF36_03625.
- 2-Carboxy-2,5-dihydro-5-oxofuran-2-acetate <=> 2-Oxo-2,3-dihydrofuran-5-acetate. 2-Carboxy-2,5-dihydro-5-oxofuran-2-acetate <=> 2-Oxo-2,3-dihydrofuran-5-acetate + CO2 (R03470, EC 4.1.1.44). Catalysed by 4-carboxymuconolactone decarboxylase: FXF36_16080.
- D-Allose 6-phosphate <=> D-Allulose 6-phosphate (R09030, EC 5.3.1.6). Catalysed by ribose 5-phosphate isomerase B: rpiB, FXF36_06305.
- O-Phospho-L-serine <=> 3-Phosphonooxypyruvate. O-Phospho-L-serine + 2-Oxoglutarate <=> 3-Phosphonooxypyruvate + L-Glutamate (R04173, EC 2.6.1.52). Catalysed by phosphoserine aminotransferase: serC (FXF36_01485).
- 2,3,4,5-Tetrahydrodipicolinate <=> (2S,4S)-4-Hydroxy-2,3,4,5-tetrahydrodipicolinate. 2,3,4,5-Tetrahydrodipicolinate + NAD+ + H2O <=> (2S,4S)-4-Hydroxy-2,3,4,5-tetrahydrodipicolinate + NADH + H+ (R04198, EC 1.17.1.8). Catalysed by 4-hydroxy-tetrahydrodipicolinate reductase: FXF36_07135.
- 2,3,4,5-Tetrahydrodipicolinate <=> (2S,4S)-4-Hydroxy-2,3,4,5-tetrahydrodipicolinate. 2,3,4,5-Tetrahydrodipicolinate + NADP+ + H2O <=> (2S,4S)-4-Hydroxy-2,3,4,5-tetrahydrodipicolinate + NADPH + H+ (R04199, EC 1.17.1.8). Catalysed by 4-hydroxy-tetrahydrodipicolinate reductase: FXF36_07135.
- N-Succinyl-LL-2,6-diaminoheptanedioate <=> N-Succinyl-2-L-amino-6-oxoheptanedioate. N-Succinyl-LL-2,6-diaminoheptanedioate + 2-Oxoglutarate <=> N-Succinyl-2-L-amino-6-oxoheptanedioate + L-Glutamate (R04475, EC 2.6.1.17). Catalysed by acetylornithine/N-succinyldiaminopimelate aminotransferase: FXF36_11460.
- D-Mannonate <=> 2-Dehydro-3-deoxy-D-gluconate. D-Mannonate <=> 2-Dehydro-3-deoxy-D-gluconate + H2O (R05606, EC 4.2.1.8). Catalysed by mannonate dehydratase: uxuA (FXF36_02615).
- (4S,7R)-4-Isopropenyl-7-methyl-2-oxo-oxepanone <=> (3S)-6-Hydroxy-3-isopropenyl-heptanoate. (4S,7R)-4-Isopropenyl-7-methyl-2-oxo-oxepanone + H2O <=> (3S)-6-Hydroxy-3-isopropenyl-heptanoate (R06392, EC 3.1.1.83). Catalysed by epsilon-lactone hydrolase: FXF36_06785.
- scyllo-Inositol <=> 2,4,6/3,5-Pentahydroxycyclohexanone. scyllo-Inositol + NADP+ <=> 2,4,6/3,5-Pentahydroxycyclohexanone + NADPH + H+ (R09954, EC 1.1.1.-). Catalysed by scyllo-inositol 2-dehydrogenase (NADP+): FXF36_14705.

This pathway is Microbial metabolism in diverse environments - Pseudobutyrivibrio xylanivorans.
KEGG pathway pxv01120
Class: Pathway map

[Modules complete in this genome]
- Pentose phosphate pathway, non-oxidative phase, fructose-6P => ribose-5P (M00007)
- Phosphate acetyltransferase-acetate kinase pathway, acetyl-CoA => acetate (M00579)
